One subsystem of AGORA2 Escherichia coli P0304816 2, a genome-scale metabolic model of Escherichia coli P0304816 2, version 2.01: 30 reactions and 22 genes.

1. 3-deoxy-D-manno-octulosonic-acid 8-phosphate synthease, reversible, EC 2.5.1.55
   D-Arabinose 5-phosphate + H2O + Phosphoenolpyruvate ⇌ 3-Deoxy-D-manno-octulosonate 8-phosphate + phosphate  (cytosol)
   Genes: ECP03048162_RS09115
   MetaNetX MNXR3176

2. 3-deoxy-manno-octulosonate-8-phosphatase, EC 3.1.3.45
   H2O + 3-Deoxy-D-manno-octulosonate 8-phosphate → 3-Deoxy-D-manno-2-octulosonate + phosphate  (cytosol)
   Genes: ECP03048162_RS19955
   MetaNetX MNXR3175

3. 3-deoxy-manno-octulosonate cytidylyltransferase, EC 2.7.7.38
   CTP + 3-Deoxy-D-manno-2-octulosonate → CMP-3-deoxy-D-manno-octulosonate + Diphosphate  (cytosol)
   Genes: ECP03048162_RS07135
   MetaNetX MNXR69298

4. 3-deoxy-D-manno-octulosonic acid transferase, EC 2.4.99.13
   CMP-3-deoxy-D-manno-octulosonate + KDO-lipid IV(A) ⇌ CMP + H+ + KDO(2)-lipid IV(A)  (cytosol)
   MetaNetX MNXR3620

5. Endotoxin Synthesis (lauroyl transferase), EC 2.3.1.-
   Dodecanoyl-ACP (n-C12:0ACP) + KDO(2)-lipid IV(A) → acyl carrier protein + KDO(2)-lipid IV(A) with laurate  (cytosol)
   Genes: ECP03048162_RS08235 or ECP03048162_RS12430 or ECP03048162_RS14955
   MetaNetX MNXR37169

6. Endotoxin Synthesis (myristoyl transferase), EC 2.3.1.-
   KDO(2)-lipid IV(A) with laurate + Myristoyl-ACP (n-C14:0ACP) → acyl carrier protein + KDO(2)-lipid (A)  (cytosol)
   MetaNetX MNXR26675

7. heptosyltransferase I (LPS core synthesis), EC 2.4.1.-
   ADP-L-glycero-D-manno-heptose + KDO(2)-lipid (A) → ADP + H+ + heptosyl-kdo2-lipidA  (cytosol)
   Genes: ECP03048162_RS21915
   MetaNetX MNXR2941

8. heptosyltransferase II (LPS core synthesis), EC 2.4.1.-
   ADP-L-glycero-D-manno-heptose + heptosyl-kdo2-lipidA → ADP + H+ + heptosyl-heptosyl-kdo2-lipidA  (cytosol)
   Genes: ECP03048162_RS21910
   MetaNetX MNXR2942

9. LPS heptose kinase I (LPS core synthesis), EC 2.7.1.166
   ATP + heptosyl-heptosyl-kdo2-lipidA → ADP + H+ + phospho-heptosyl-heptosyl-kdo2-lipidA  (cytosol)
   Genes: ECP03048162_RS21945
   MetaNetX MNXR69227

10. heptosyltransferase III (LPS core synthesis), EC 2.4.1.-
   ADP-L-glycero-D-manno-heptose + phospho-heptosyl-heptosyl-kdo2-lipidA → ADP + H+ + heptosyl-phospho-heptosyl-heptosyl-kdo2-lipidA  (cytosol)
   Genes: ECP03048162_RS21955
   MetaNetX MNXR83108

11. LPS heptose kinase II (LPS core synthesis), EC 2.7.1.167
   ATP + heptosyl-phospho-heptosyl-heptosyl-kdo2-lipidA → ADP + H+ + phospho-heptosyl-phospho-heptosyl-heptosyl-kdo2-lipidA  (cytosol)
   Genes: ECP03048162_RS21935
   MetaNetX MNXR69228

12. 3-deoxy-D-manno-octulosonic acid transferase III (LPS core biosynthesis), EC 2.4.99.12
   CMP-3-deoxy-D-manno-octulosonate + phospho-heptosyl-phospho-heptosyl-heptosyl-kdo2-lipidA → CMP + H+ + kdo-phospho-heptosyl-phospho-heptosyl-heptosyl-kdo2-lipidA  (cytosol)
   MetaNetX MNXR69478

13. rhamnosyltransferase I (LPS core biosynthesis), EC 2.4.1.-
   dTDP-L-rhamnose + kdo-phospho-heptosyl-phospho-heptosyl-heptosyl-kdo2-lipidA → dTDP + H+ + inner core oligosaccharide lipid A (E coli)  (cytosol)
   MetaNetX MNXR94267

14. glucosyltransferase I (LPS core synthesis), EC 2.4.1.-
   inner core oligosaccharide lipid A (E coli) + UDPglucose → glucosyl-inner core oligosaccharide lipid A + H+ + UDP  (cytosol)
   Genes: ECP03048162_RS21950
   MetaNetX MNXR94192

15. galactosyltransferase I (LPS core synthesis), EC 2.4.1.-
   glucosyl-inner core oligosaccharide lipid A + UDPglucose → galactosyl-glucosyl-inner core oligosaccharide lipid A + H+ + UDP  (cytosol)
   MetaNetX MNXR69104

16. glucosyltransferase II (LPS core synthesis), EC 2.4.1.-
   galactosyl-glucosyl-inner core oligosaccharide lipid A + UDPglucose → glucosyl-galactosyl-glucosyl-inner core oligosaccharide lipid A + H+ + UDP  (cytosol)
   Genes: ECP03048162_RS21940
   MetaNetX MNXR69158

17. glucosyltransferase III (LPS core synthesis), EC 2.4.1.-
   glucosyl-galactosyl-glucosyl-inner core oligosaccharide lipid A + UDPglucose → glucosyl-glucosyl-galactosyl-glucosyl-inner core oligosaccharide lipid A + H+ + UDP  (cytosol)
   MetaNetX MNXR69159

18. heptosyltransferase IV (LPS core synthesis), EC 2.4.1.56
   ADP-L-glycero-D-manno-heptose + glucosyl-glucosyl-galactosyl-glucosyl-inner core oligosaccharide lipid A → ADP + core oligosaccharide lipid A + H+  (cytosol)
   Genes: ECP03048162_RS21925
   MetaNetX MNXR83109

19. 3-deoxy-D-manno-octulosonic acid transferase, EC 2.4.99.12
   CMP-3-deoxy-D-manno-octulosonate + 2,3,23-Tetrakis(beta-hydroxymyristoyl)-D-glucosaminyl-1,6-beta-D-glucosamine 1,4-bisphosphate → CMP + H+ + KDO-lipid IV(A)  (cytosol)
   MetaNetX MNXR3619

20. sedoheptulose 7-phosphate isomerase (reversible), EC 5.3.1.-
   Sedoheptulose 7-phosphate ⇌ D-Glycero-D-manno-heptose 7-phosphate  (cytosol)
   MetaNetX MNXR19002

21. D-glycero-D-manno-heptose 7-phosphate kinase, EC 2.7.1.167, 2.7.7.70
   ATP + D-Glycero-D-manno-heptose 7-phosphate → ADP + D-Glycero-D-manno-heptose 1,7-bisphosphate + H+  (cytosol)
   MetaNetX MNXR58824

22. D-glycero-D-manno-heptose 1,7-bisphosphate phosphatase, EC 3.1.3.82, 3.1.3.83
   D-Glycero-D-manno-heptose 1,7-bisphosphate + H2O → D-Glycero-D-manno-heptose 1-phosphate + phosphate  (cytosol)
   Genes: ECP03048162_RS03035
   MetaNetX MNXR2786

23. D-glycero-D-manno-hepose 1-phosphate adenyltransferase, EC 2.7.1.167, 2.7.7.70
   ATP + D-Glycero-D-manno-heptose 1-phosphate + H+ → ADP-D-glycero-D-manno-heptose + Diphosphate  (cytosol)
   MetaNetX MNXR74523

24. ADP-D-glycero-D-manno-heptose epimerase, EC 5.1.3.20
   ADP-D-glycero-D-manno-heptose → ADP-L-glycero-D-manno-heptose  (cytosol)
   Genes: ECP03048162_RS21905
   MetaNetX MNXR74422

25. dTDP-4-dehydrorhamnose reductase, reversible, EC 1.1.1.133
   dTDP-4-dehydro-6-deoxy-L-mannose(2-) + H+ + NADPH ⇌ dTDP-L-rhamnose + NADP+  (cytosol)
   Genes: ECP03048162_RS13335
   MetaNetX MNXR69950

26. UDP-3-O-acetylglucosamine deacetylase, EC 3.5.1.108
   H2O + UDP-3-O-(3-hydroxytetradecanoyl)-N-acetylglucosamine → Acetate + UDP-3-O-(3-hydroxytetradecanoyl)-D-glucosamine  (cytosol)
   Genes: ECP03048162_RS02500
   MetaNetX MNXR56025

27. UDP-3-O-(3-hydroxymyristoyl)glucosamine acyltransferase, EC 2.3.1.191
   (R)-3-Hydroxytetradecanoyl-[acyl-carrier protein] + UDP-3-O-(3-hydroxytetradecanoyl)-D-glucosamine → acyl carrier protein + H+ + UDP-2,3-bis(3-hydroxytetradecanoyl)glucosamine  (cytosol)
   Genes: ECP03048162_RS02910
   MetaNetX MNXR38093

28. Lipid A disaccaride synthase, EC 2.4.1.182
   2,3-Bis(3-hydroxytetradecanoyl)-beta-D-glucosaminyl 1-phosphate + UDP-2,3-bis(3-hydroxytetradecanoyl)glucosamine → H+ + Lipid A Disaccharide + UDP  (cytosol)
   Genes: ECP03048162_RS02925
   MetaNetX MNXR55674

29. Tetraacyldisaccharide 4kinase, EC 2.7.1.130
   ATP + Lipid A Disaccharide → ADP + H+ + 2,3,23-Tetrakis(beta-hydroxymyristoyl)-D-glucosaminyl-1,6-beta-D-glucosamine 1,4-bisphosphate  (cytosol)
   Genes: ECP03048162_RS07120
   MetaNetX MNXR5010

30. UDP-sugar hydrolase, EC 3.6.1.45
   H2O + UDP-2,3-bis(3-hydroxytetradecanoyl)glucosamine → 2 H+ + 2,3-Bis(3-hydroxytetradecanoyl)-beta-D-glucosaminyl 1-phosphate + UMP  (cytosol)
   Genes: ECP03048162_RS03425
   MetaNetX MNXR5314

Subsystem: Lipopolysaccharide biosynthesis